One subsystem of 29388.310 (emmamglass/ProbioticsAndWomensHealth), a genome-scale metabolic model of Staphylococcus capitis: 3 reactions and 1 gene.
The model file names no subsystems; reactions are grouped by the subsystem or pathway that their identifiers have in BiGG, VMH, KEGG or MetaCyc, so a group may be only a fragment of its pathway.
Gene identifiers with a prefix, such as scap:AYP1020_1732, appear to be sequence matches in KEGG and can belong to other species.

1. 4,4'-Diapophytoene:Fad Oxidoreductase, EC 1.3.8.2
   FADH2 + 4,4'-Diaponeurosporene → (6E,8E,10E,12E,14E,16E,18E)-2,6,10,15,19,23-hexamethyltetracosa-2,6,8,10,12,14,16,18,22-nonaene + FAD  (cytosol)
   Genes: scap:AYP1020_1732

2. 4,4'-Diapophytoene:Fad Oxidoreductase, EC 1.3.8.2
   (6E,8E,10E,12E,14E,16E,18E)-2,6,10,15,19,23-hexamethyltetracosa-2,6,8,10,12,14,16,18,22-nonaene + FADH2 → FAD + (6E,8E,10E,12E,14E,18E)-2,6,10,15,19,23-hexamethyltetracosa-2,6,8,10,12,14,18,22-octaene  (cytosol)
   Genes: scap:AYP1020_1732

3. 4,4'-Diapophytoene:Fad Oxidoreductase, EC 1.3.8.2
   (6E,8E,10E,12E,14E,18E)-2,6,10,15,19,23-hexamethyltetracosa-2,6,8,10,12,14,18,22-octaene + FADH2 → Dehydrosqualene + FAD  (cytosol)
   Genes: scap:AYP1020_1732

Subsystem: staphyloxanthin biosynthesis